Transport, Outer Membrane Porin in Achromobacter xylosoxidans
Subsystem of Achromobacter xylosoxidans GCA_016599195.1 (cristalzucsd/Achromobacter_xylosoxidans), a genome-scale metabolic model of Achromobacter xylosoxidans. It holds 92 reactions and 38 genes.
The model file names no subsystems; reactions are grouped by the subsystem or pathway that their identifiers have in BiGG, VMH, KEGG or MetaCyc, so a group may be only a fragment of its pathway.

1. Acetate transport via diffusion (extracellular to periplasm) (ACtex)
   Acetate [extracellular] ⇌ Acetate [periplasm]
   Genes: G_MBK1978576__46__1

2. L-glutamate transport via diffusion (extracellular to periplasm) (GLUtex)
   L-Glutamate [extracellular] ⇌ L-Glutamate [periplasm]

3. Glycine transport via diffusion (extracellular to periplasm) (GLYtex)
   Glycine [extracellular] ⇌ Glycine [periplasm]

4. Glycerol transport via diffusion (extracellular to periplasm) (GLYCtex)
   Glycerol [extracellular] ⇌ Glycerol [periplasm]

5. Proton transport via diffusion (extracellular to periplasm) (Htex)
   H+ [extracellular] ⇌ H+ [periplasm]

6. H2O transport via diffusion (extracellular to periplasm) (H2Otex)
   H2O [extracellular] ⇌ H2O [periplasm]

7. D-galactonate transport via diffusion (extracellular to periplasm) (GALCTNtex)
   D-Galactonate [extracellular] ⇌ D-Galactonate [periplasm]
   Genes: G_MBK1978966__46__1 or G_MBK1982295__46__1 or G_MBK1980725__46__1 or G_MBK1981087__46__1

8. D-glucosamine transport via diffusion (extracellular to periplasm) (GAMtex)
   D-Glucosamine [extracellular] ⇌ D-Glucosamine [periplasm]

9. Gamma-butyrobetaine transport via diffusion (extracellular to periplasm) (GBBTNtex)
   Gamma-butyrobetaine [extracellular] ⇌ Gamma-butyrobetaine [periplasm]
   Genes: G_MBK1978522__46__1

10. L-lactate transport via diffusion (extracellular to periplasm) (L_LACtex)
   L-Lactate [extracellular] ⇌ L-Lactate [periplasm]

11. L-histidine transport via diffusion (extracellular to periplasm) (HIStex)
   L-Histidine [extracellular] ⇌ L-Histidine [periplasm]
   Genes: G_MBK1978003__46__1

12. Hexanoate transport via diffusion (extracellular to periplasm) (HXAtex)
   Hexanoate (n-C6:0) [extracellular] ⇌ Hexanoate (n-C6:0) [periplasm]

13. Hypoxanthine transport via diffusion (extracellular to periplasm) (HYXNtex)
   Hypoxanthine [extracellular] ⇌ Hypoxanthine [periplasm]

14. L-isoleucine transport via diffusion (extracellular to periplasm) (ILEtex)
   L-Isoleucine [extracellular] ⇌ L-Isoleucine [periplasm]

15. Inositol transport via diffusion (extracellular to periplasm) (INSTtex)
   Myo-Inositol [extracellular] ⇌ Myo-Inositol [periplasm]
   Genes: G_MBK1977999__46__1

16. Potassium transport via diffusion (extracellular to periplasm) (Ktex)
   Potassium [extracellular] ⇌ Potassium [periplasm]

17. D-gluconate transport via diffusion (extracellular to periplasm) (GLCNtex)
   D-Gluconate [extracellular] ⇌ D-Gluconate [periplasm]

18. L-glutamine transport via diffusion (extracellular to periplasm) (GLNtex)
   L-Glutamine [extracellular] ⇌ L-Glutamine [periplasm]

19. Oxygen transport via diffusion (extracellular to periplasm) (O2tex)
   O2 [extracellular] ⇌ O2 [periplasm]

20. L-aspartate transport via diffusion (extracellular to periplasm) (ASPtex)
   L-Aspartate [extracellular] ⇌ L-Aspartate [periplasm]

21. L-phenylalanine transport via diffusion (extracellular to periplasm) (PHEtex)
   L-Phenylalanine [extracellular] ⇌ L-Phenylalanine [periplasm]

22. Phosphate transport via diffusion (extracellular to periplasm) (PItex)
   Phosphate [extracellular] ⇌ Phosphate [periplasm]

23. L-lysine transport via diffusion (extracellular to periplasm) (LYStex)
   L-Lysine [extracellular] ⇌ L-Lysine [periplasm]

24. D-fructose transport via diffusion (extracellular to periplasm) (FRUtex)
   D-Fructose [extracellular] ⇌ D-Fructose [periplasm]

25. Fumarate transport via diffusion (extracellular to periplasm) (FUMtex)
   Fumarate [extracellular] ⇌ Fumarate [periplasm]

26. Iron (II) transport via diffusion (extracellular to periplasm) (FE2tex)
   Fe2+ [extracellular] ⇌ Fe2+ [periplasm]
   Genes: G_MBK1980485__46__1 or G_MBK1978708__46__1

27. Nitrite transport via diffusion (extracellular to periplasm) (NO2tex)
   Nitrite [extracellular] ⇌ Nitrite [periplasm]
   Genes: G_MBK1980271__46__1 or G_MBK1980270__46__1

28. Pantothenate transport via diffusion (extracellular to periplasm) (PNTOtex)
   (R)-Pantothenate [extracellular] ⇌ (R)-Pantothenate [periplasm]

29. Urea transport via diffusion (extracellular to periplasm) (UREAtex)
   Urea [extracellular] ⇌ Urea [periplasm]

30. L-valine transport via diffusion (extracellular to periplasm) (VALtex)
   L-Valine [extracellular] ⇌ L-Valine [periplasm]

31. Phosphonate transport via diffusion (extracellular to periplasm) (PPTtex)
   Phosphonate [extracellular] ⇌ Phosphonate [periplasm]
   Genes: G_MBK1980787__46__1

32. L-serine transport via diffusion (extracellular to periplasm) (SERtex)
   L-Serine [extracellular] ⇌ L-Serine [periplasm]

33. Nitric oxide transport via diffusion (extracellular to periplasm) (NOtex)
   Nitric oxide [extracellular] ⇌ Nitric oxide [periplasm]

34. Nitrious oxide transport via diffusion (extracellular to periplasm) (N2Otex)
   Nitrous oxide [extracellular] ⇌ Nitrous oxide [periplasm]

35. Phenethylamine transport via diffusion (extracellular to periplasm) (PEAMNtex)
   Phenethylamine [extracellular] ⇌ Phenethylamine [periplasm]

36. Sulfite transport via diffusion (extracellular to periplasm) (SO3tex)
   Sulfite [extracellular] ⇌ Sulfite [periplasm]
   Genes: G_MBK1981719__46__1

37. Sulfate transport via diffusion (extracellular to periplasm) (SO4tex)
   Sulfate [extracellular] ⇌ Sulfate [periplasm]

38. Succinate transport via diffusion (extracellular to periplasm) (SUCCtex)
   Succinate [extracellular] ⇌ Succinate [periplasm]

39. Citrate transport via diffusion (extracellular to periplasm) (CITtex)
   Citrate [extracellular] ⇌ Citrate [periplasm]
   Genes: G_MBK1978431__46__1

40. L-methionine transport via diffusion (extracellular to periplasm) (METtex)
   L-Methionine [extracellular] ⇌ L-Methionine [periplasm]

41. Molybdate transport via diffusion (extracellular to periplasm) (MOBDtex)
   Molybdate [extracellular] ⇌ Molybdate [periplasm]
   Genes: G_MBK1981873__46__1

42. Nickel transport via diffusion (extracellular to periplasm) (NI2tex)
   Nickel [extracellular] ⇌ Nickel [periplasm]

43. Nicotinic acid transport via diffusion (extracellular to periplasm) (NACtex)
   Nicotinate [extracellular] ⇌ Nicotinate [periplasm]

44. Ammonia transport via diffusion (extracellular to periplasm) (NH4tex)
   Ammonium [extracellular] ⇌ Ammonium [periplasm]

45. Hydrogen peroxide transport via diffusion (external) (H2O2tex)
   Hydrogen peroxide [extracellular] ⇌ Hydrogen peroxide [periplasm]

46. L-alanine transport via diffusion (extracellular to periplasm) (ALAtex)
   L-Alanine [extracellular] ⇌ L-Alanine [periplasm]

47. L-ascorbate transport via diffusion (extracellular to periplasm) (ASCBtex)
   L-Ascorbate [extracellular] ⇌ L-Ascorbate [periplasm]

48. Butyrate transport via diffusion (extracellular to periplasm) (BUTtex)
   Butyrate (n-C4:0) [extracellular] ⇌ Butyrate (n-C4:0) [periplasm]

49. Iron (III) transport via diffusion (extracellular to periplasm) (FE3tex)
   Iron (Fe3+) [extracellular] ⇌ Iron (Fe3+) [periplasm]

50. Magnesium (Mg+2) transport via diffusion (extracellular to periplasm) (MG2tex)
   Magnesium [extracellular] ⇌ Magnesium [periplasm]
   Genes: G_MBK1981358__46__1

51. Zinc (Zn+2) transport via diffusion (extracellular to periplasm) (Zn2tex)
   Zinc [extracellular] ⇌ Zinc [periplasm]

52. Cadmium (Cd+2) transport via diffusion (extracellular to periplasm) (CD2tex)
   Cadmium [extracellular] ⇌ Cadmium [periplasm]
   Genes: G_MBK1982337__46__1

53. CO2 transport via diffusion (extracellular to periplasm) (CO2tex)
   CO2 [extracellular] ⇌ CO2 [periplasm]

54. Cobalt (Co+2) transport via diffusion (extracellular to periplasm) (COBALT2tex)
   Co2+ [extracellular] ⇌ Co2+ [periplasm]

55. Cytosine transport via diffusion (extracellular to periplasm) (CSNtex)
   Cytosine [extracellular] ⇌ Cytosine [periplasm]

56. Xanthosine transport via diffusion (extracellular to periplasm) (XTSNtex)
   Xanthosine [extracellular] ⇌ Xanthosine [periplasm]
   Genes: G_MBK1981640__46__1

57. L-cysteine transport via diffusion (extracellular to periplasm) (CYStex)
   L-Cysteine [extracellular] ⇌ L-Cysteine [periplasm]

58. H2s transport via diffusion (extracellular to periplasm) (H2Stex)
   Hydrogen sulfide [extracellular] ⇌ Hydrogen sulfide [periplasm]

59. CMP transport via diffusion (extracellular to periplasm) (CMPtex)
   CMP [extracellular] ⇌ CMP [periplasm]
   Genes: G_MBK1981895__46__1 or G_MBK1980250__46__1 or G_MBK1981773__46__1 or G_MBK1979265__46__1

60. Copper (Cu+2) transport via diffusion (extracellular to periplasm) (CU2tex)
   Copper [extracellular] ⇌ Copper [periplasm]

61. Chloride (Cl-1) transport via diffusion (extracellular to periplasm) (CLtex)
   Chloride [extracellular] ⇌ Chloride [periplasm]

62. Manganese (Mn+2) transport via diffusion (extracellular to periplasm) (MNtex)
   Manganese [extracellular] ⇌ Manganese [periplasm]

63. O-Acetyl-L-serine transport via diffusion (extracellular to periplasm) (ACSERtex)
   O-Acetyl-L-serine [extracellular] ⇌ O-Acetyl-L-serine [periplasm]
   Genes: G_MBK1978697__46__1 or G_MBK1977868__46__1

64. Malate transport via diffusion (extracellular to periplasm) (MALtex)
   L-Malate [extracellular] ⇌ L-Malate [periplasm]

65. Thiamine transport via diffusion (extracellular to periplasm) (THMtex)
   Thiamin [extracellular] ⇌ Thiamin [periplasm]

66. L-proline transport via diffusion (extracellular to periplasm) (PROtex)
   L-Proline [extracellular] ⇌ L-Proline [periplasm]

67. L-asparagine transport via diffusion (extracellular to periplasm) (ASNtex)
   L-Asparagine [extracellular] ⇌ L-Asparagine [periplasm]

68. Calcium (Ca+2) transport via diffusion (extracellular to periplasm) (CA2tex), EC 3.6.3.8
   Calcium [extracellular] ⇌ Calcium [periplasm]

69. D-Malate transport via diffusion (extracellular to periplasm) (MALDtex)
   D-Malate [extracellular] ⇌ D-Malate [periplasm]

70. Methanol transport via diffusion (extracellular to periplasm) (MEOHtex)
   Methanol [extracellular] ⇌ Methanol [periplasm]

71. Biotin transport via diffusion (extracellular to periplasm) (BTNtex)
   Biotin [extracellular] ⇌ Biotin [periplasm]
   Genes: G_MBK1982540__46__1

72. Pyridoxal transport via diffusion (extracellular) (PYDXtex)
   Pyridoxal [extracellular] ⇌ Pyridoxal [periplasm]

73. Nitrate transport via diffusion (extracellular to periplasm) (NO3tex)
   Nitrate [extracellular] ⇌ Nitrate [periplasm]

74. Allantoin transport via diffusion (extracellular to periplasm) (ALLTNtex)
   Allantoin [extracellular] ⇌ Allantoin [periplasm]

75. Ornithine transport via diffusion (extracellular to periplasm) (ORNtex)
   Ornithine [extracellular] ⇌ Ornithine [periplasm]

76. (S)-Propane-1,2-diol transport via diffusion (extracellular to periplasm) (12PPDStex)
   (S)-Propane-1,2-diol [extracellular] ⇌ (S)-Propane-1,2-diol [periplasm]

77. Alpha-ketoglutarate transport via diffusion (extracellular to periplasm) (AKGtex)
   2-Oxoglutarate [extracellular] ⇌ 2-Oxoglutarate [periplasm]

78. Propionate transport via diffusion (PPAtex)
   Propionate (n-C3:0) [extracellular] ⇌ Propionate (n-C3:0) [periplasm]

79. L-threonine transport via diffusion (extracellular to periplasm) (THRtex)
   L-Threonine [extracellular] ⇌ L-Threonine [periplasm]

80. Acetoacetate transport via diffusion (extracellular to periplasm) (ACACtex)
   Acetoacetate [extracellular] ⇌ Acetoacetate [periplasm]

81. Pyruvate transport via diffusion (extracellular to periplasm) (PYRtex)
   Pyruvate [extracellular] ⇌ Pyruvate [periplasm]

82. L-galactonate transport via diffusion (extracellular to periplasm) (GALCTNLtex)
   L-Galactonate [extracellular] ⇌ L-Galactonate [periplasm]
   Genes: G_MBK1981615__46__1

83. L-arabinose transport via diffusion (extracellular to periplasm) (ARBtex)
   L-Arabinose [extracellular] ⇌ L-Arabinose [periplasm]
   Genes: G_MBK1978745__46__1

84. Meso-2,6-Diaminoheptanedioate transport via diffusion (extracellular to periplasm) (26DAHtex)
   Meso-2,6-Diaminoheptanedioate [extracellular] ⇌ Meso-2,6-Diaminoheptanedioate [periplasm]
   Genes: G_MBK1977670__46__1

85. Quinate transport via diffusion (extracellular to periplasm) (QUIN2tex)
   Quinate [extracellular] ⇌ Quinate [periplasm]
   Genes: G_MBK1977408__46__1

86. Adenine transport via diffusion (extracellular to periplasm) (ADEtex)
   Adenine [extracellular] ⇌ Adenine [periplasm]
   Genes: G_MBK1982032__46__1

87. D-methionine transport via diffusion (extracellular to periplasm) (METDtex)
   D-Methionine [extracellular] ⇌ D-Methionine [periplasm]
   Genes: G_MBK1977558__46__1 or G_MBK1977842__46__1

88. Sodium transport via diffusion (extracellular to periplasm) (NAtex)
   Sodium [extracellular] ⇌ Sodium [periplasm]
   Genes: G_MBK1981914__46__1

89. Tungstate transport via diffusion (extracellular to periplasm) (TUNGStex)
   Tungstate [extracellular] ⇌ Tungstate [periplasm]
   Genes: G_MBK1981555__46__1

90. Tetracycline transport via diffusion (extracellular to periplasm) (TTRCYCtex)
   Tetracycline [extracellular] ⇌ Tetracycline [periplasm]
   Genes: G_MBK1982133__46__1

91. Superoxide anion transport via diffusion (extracellular to periplasm) (O2Stex)
   Superoxide anion [extracellular] ⇌ Superoxide anion [periplasm]
   Genes: G_MBK1981955__46__1

92. D-tartrate transport via diffusion (extracellular to periplasm) (TARTRDtex)
   D-tartrate [extracellular] ⇌ D-tartrate [periplasm]
   Genes: G_MBK1981996__46__1

Genes: G_MBK1978576__46__1, G_MBK1978966__46__1, G_MBK1982295__46__1, G_MBK1980725__46__1, G_MBK1981087__46__1, G_MBK1978522__46__1, G_MBK1978003__46__1, G_MBK1977999__46__1, G_MBK1980485__46__1, G_MBK1978708__46__1, G_MBK1980271__46__1, G_MBK1980270__46__1, G_MBK1980787__46__1, G_MBK1981719__46__1, G_MBK1978431__46__1, G_MBK1981873__46__1, G_MBK1981358__46__1, G_MBK1982337__46__1, G_MBK1981640__46__1, G_MBK1981895__46__1, G_MBK1980250__46__1, G_MBK1981773__46__1, G_MBK1979265__46__1, G_MBK1978697__46__1, G_MBK1977868__46__1, G_MBK1982540__46__1, G_MBK1981615__46__1, G_MBK1978745__46__1, G_MBK1977670__46__1, G_MBK1977408__46__1, G_MBK1982032__46__1, G_MBK1977558__46__1, G_MBK1977842__46__1, G_MBK1981914__46__1, G_MBK1981555__46__1, G_MBK1982133__46__1, G_MBK1981955__46__1, G_MBK1981996__46__1